One subsystem of GCA_000012845.1 (dienerlab/2026_strain_course), a genome-scale metabolic model of an organism or community that the file does not name: 72 reactions and 16 genes.

- D-Glucose + ATP -> H+ + ADP + D-glucose-6-phosphate in the cytosol. ATP:D-glucose 6-phosphotransferase (EC 2.7.1.1, 2.7.1.2), encoded by CP000140_1_3626.
- D-glucose-6-phosphate <-> D-fructose-6-phosphate in the cytosol. D-glucose-6-phosphate aldose-ketose-isomerase (EC 5.3.1.9), encoded by CP000140_1_146.
- D-fructose-6-phosphate + Glyceraldehyde3-phosphate <-> D-Xylulose5-phosphate + D-Erythrose4-phosphate in the cytosol. D-Fructose 6-phosphate:D-glyceraldehyde-3-phosphate glycolaldehyde transferase (EC 2.2.1.1), encoded by CP000140_1_1700.
- D-Ribulose5-phosphate <-> D-Xylulose5-phosphate in the cytosol. D-Ribulose-5-phosphate 3-epimerase (EC 5.1.3.1), encoded by CP000140_1_1729.
- Glyceraldehyde3-phosphate + Sedoheptulose7-phosphate <-> ribose-5-phosphate + D-Xylulose5-phosphate in the cytosol. Sedoheptulose-7-phosphate:D-glyceraldehyde-3-phosphate glycolaldehyde transferase (EC 2.2.1.1), encoded by CP000140_1_1700.
- ribose-5-phosphate <-> D-Ribulose5-phosphate in the cytosol. D-ribose-5-phosphate aldose-ketose-isomerase (EC 5.3.1.6), no gene assigned.
- alpha-D-Ribose 5-phosphate <-> D-Ribulose5-phosphate in the cytosol. D-ribose-5-phosphate aldose-ketose-isomerase (EC 5.3.1.6), no gene assigned.
- ribose-5-phosphate + Aminofructose 6-phosphate <-> Sedoheptulose7-phosphate + Iminoerythrose 4-phosphate in the cytosol. sedoheptulose-7-phosphate:D-glyceraldehyde-3-phosphate glycolaldehydetransferase (EC 2.2.1.1), encoded by CP000140_1_1700.
- Glyceraldehyde3-phosphate + Sedoheptulose7-phosphate <-> D-fructose-6-phosphate + D-Erythrose4-phosphate in the cytosol. sedoheptulose-7-phosphate:D-glyceraldehyde-3-phosphate glyceronetransferase (EC 2.2.1.2), encoded by CP000140_1_3017.
- beta-D-Glucose 6-phosphate <-> D-fructose-6-phosphate in the cytosol. beta-D-Glucose 6-phosphate ketol-isomerase (EC 5.3.1.9), encoded by CP000140_1_146.
- Glyceraldehyde3-phosphate + 6-O-phosphonato-beta-D-fructofuranose <-> D-Xylulose5-phosphate + D-Erythrose4-phosphate in the cytosol. beta-D-Fructose 6-phosphate:D-glyceraldehyde-3-phosphate glycolaldehyde transferase (EC 2.2.1.1), encoded by CP000140_1_1700.
- TPP + D-Xylulose5-phosphate <-> Glyceraldehyde3-phosphate + 2-(1,2-Dihydroxyethyl)-TPP in the cytosol. D-xylulose-5-phosphate:thiamin diphosphate glycolaldehydetransferase (EC 2.2.1.1), encoded by CP000140_1_1700.
- Phosphate + NAD + Glyceraldehyde3-phosphate <-> H+ + NADH + 1,3-Bisphospho-D-glycerate in the cytosol. D-Glyceraldehyde-3-phosphate:NAD+ oxidoreductase(phosphorylating) (EC 1.2.1.12), encoded by CP000140_1_289.
- ATP + 3-Phosphoglycerate <-> ADP + 1,3-Bisphospho-D-glycerate in the cytosol. ATP:3-phospho-D-glycerate 1-phosphotransferase (EC 2.7.2.3), encoded by CP000140_1_671.
- Glyceraldehyde3-phosphate + Sedoheptulose7-phosphate <-> D-Xylulose5-phosphate + alpha-D-Ribose 5-phosphate in the cytosol. Sedoheptulose-7-phosphate:D-glyceraldehyde-3-phosphate glycolaldehyde transferase (EC 2.2.1.1), encoded by CP000140_1_1700.
- Aminofructose 6-phosphate + alpha-D-Ribose 5-phosphate <-> Sedoheptulose7-phosphate + Iminoerythrose 4-phosphate in the cytosol. sedoheptulose-7-phosphate:D-glyceraldehyde-3-phosphate glycolaldehydetransferase (EC 2.2.1.1), encoded by CP000140_1_1700.
- TPP + Sedoheptulose7-phosphate <-> ribose-5-phosphate + 2-(1,2-Dihydroxyethyl)-TPP in the cytosol. D-Sedoheptulose-7-phosphate:thiamin diphosphate glycolaldehydetransferase (EC 2.2.1.1), encoded by CP000140_1_1700.
- TPP + Sedoheptulose7-phosphate <-> 2-(1,2-Dihydroxyethyl)-TPP + alpha-D-Ribose 5-phosphate in the cytosol. D-Sedoheptulose-7-phosphate:thiamin diphosphate glycolaldehydetransferase (EC 2.2.1.1), encoded by CP000140_1_1700.
- D-glucose-6-phosphate <-> beta-D-Glucose 6-phosphate in the cytosol. alpha-D-Glucose 6-phosphate ketol-isomerase (EC 5.3.1.9), encoded by CP000140_1_146.
- ATP + Acetate <-> ADP + Acetylphosphate in the cytosol. ATP:acetate phosphotransferase (EC 2.7.2.1), encoded by CP000140_1_3401 or CP000140_1_3615.
- 2-Phospho-D-glycerate <-> H2O + Phosphoenolpyruvate in the cytosol. 2-phospho-D-glycerate hydro-lyase (phosphoenolpyruvate-forming) (EC 4.2.1.11), encoded by CP000140_1_2380 or CP000140_1_3427.
- H+ + ADP + Phosphoenolpyruvate -> Pyruvate + ATP in the cytosol. ATP:pyruvate 2-O-phosphotransferase (EC 2.7.1.40), encoded by CP000140_1_3330.
- NAD + L-Lactate <-> Pyruvate + H+ + NADH in the cytosol. (S)-Lactate:NAD+ oxidoreductase (EC 1.1.1.27), encoded by CP000140_1_582.
- H+ + Phosphoenolpyruvate + GDP -> Pyruvate + GTP in the cytosol. GTP:pyruvate 2-O-phosphotransferase (EC 2.7.1.40), encoded by CP000140_1_3330.
- H+ + Phosphoenolpyruvate + CDP -> Pyruvate + CTP in the cytosol. CTP:pyruvate 2-O-phosphotransferase (EC 2.7.1.40), encoded by CP000140_1_3330.
- H+ + UDP + Phosphoenolpyruvate -> Pyruvate + UTP in the cytosol. UTP:pyruvate 2-O-phosphotransferase (EC 2.7.1.40), encoded by CP000140_1_3330.
- H+ + Phosphoenolpyruvate + IDP -> Pyruvate + ITP in the cytosol. ITP:pyruvate 2-O-phosphotransferase (EC 2.7.1.40), encoded by CP000140_1_3330.
- D-Glucose + ITP -> H+ + D-glucose-6-phosphate + IDP in the cytosol. ITP:D-glucose 6-phosphotransferase (EC 2.7.1.1, 2.7.1.2), encoded by CP000140_1_3626.
- D-Fructose + ITP -> H+ + IDP + D-fructose-6-phosphate in the cytosol. ITP:D-fructose 6-phosphotransferase (EC 2.7.1.1, 2.7.1.2), encoded by CP000140_1_3626.
- ITP + D-Mannose -> H+ + IDP + D-mannose-6-phosphate in the cytosol. ITP:D-mannose 6-phosphotransferase (EC 2.7.1.1, 2.7.1.2), encoded by CP000140_1_3626.
- ITP + GLUM -> H+ + IDP + D-Glucosamine phosphate in the cytosol. ITP:D-glucosamine 6-phosphotransferase (EC 2.7.1.1, 2.7.1.2), encoded by CP000140_1_3626.
- ITP + D-Hexose -> IDP + D-Hexose 6-phosphate in the cytosol. ITP:D-hexose 6-phosphotransferase (EC 2.7.1.1, 2.7.1.2), encoded by CP000140_1_3626.
- ITP + Sorbitol -> H+ + IDP + Sorbitol 6-phosphate in the cytosol. ITP:D-hexose 6-phosphotransferase (EC 2.7.1.1, 2.7.1.2), encoded by CP000140_1_3626.
- ITP + ALPHA-D-GLUCOSE -> H+ + IDP + 6-O-phosphonato-alpha-D-glucopyranose in the cytosol. ITP:D-glucose 6-phosphotransferase (EC 2.7.1.1, 2.7.1.2), encoded by CP000140_1_3626.
- 6-O-phosphonato-alpha-D-glucopyranose <-> 6-O-phosphonato-beta-D-fructofuranose in the cytosol. alpha-D-Glucose 6-phosphate ketol-isomerase (EC 5.3.1.9), encoded by CP000140_1_146.
- beta-D-Glucose + ITP -> H+ + IDP + beta-D-Glucose 6-phosphate in the cytosol. ITP:D-glucose 6-phosphotransferase (EC 2.7.1.1, 2.7.1.2), encoded by CP000140_1_3626.
- D-Fructose + ITP -> H+ + IDP + 6-O-phosphonato-beta-D-fructofuranose in the cytosol. ITP:D-fructose 6-phosphotransferase (EC 2.7.1.1, 2.7.1.2), encoded by CP000140_1_3626.
- ITP + ALPHA-D-MANNOSE -> H+ + IDP + D-mannose-6-phosphate in the cytosol. ITP:D-mannose 6-phosphotransferase (EC 2.7.1.1, 2.7.1.2), encoded by CP000140_1_3626.
- ITP + beta-D-Mannose -> H+ + IDP + D-mannose-6-phosphate in the cytosol. ITP:D-mannose 6-phosphotransferase (EC 2.7.1.1, 2.7.1.2), encoded by CP000140_1_3626.
- ITP + beta-D-Glucosamine -> H+ + IDP + D-Glucosamine phosphate in the cytosol. ITP:D-glucosamine 6-phosphotransferase (EC 2.7.1.1, 2.7.1.2), encoded by CP000140_1_3626.
- H+ + Phosphoenolpyruvate + dADP -> Pyruvate + dATP in the cytosol. dATP:pyruvate 2-O-phosphotransferase (EC 2.7.1.40), encoded by CP000140_1_3330.
- D-Glucose + dATP -> H+ + D-glucose-6-phosphate + dADP in the cytosol. dATP:D-glucose 6-phosphotransferase (EC 2.7.1.1, 2.7.1.2), encoded by CP000140_1_3626.
- D-Fructose + dATP -> H+ + D-fructose-6-phosphate + dADP in the cytosol. dATP:D-fructose 6-phosphotransferase (EC 2.7.1.1, 2.7.1.2), encoded by CP000140_1_3626.
- dATP + D-Mannose -> H+ + D-mannose-6-phosphate + dADP in the cytosol. dATP:D-mannose 6-phosphotransferase (EC 2.7.1.1, 2.7.1.2), encoded by CP000140_1_3626.
- dATP + GLUM -> H+ + D-Glucosamine phosphate + dADP in the cytosol. dATP:D-glucosamine 6-phosphotransferase (EC 2.7.1.1, 2.7.1.2), encoded by CP000140_1_3626.
- dATP + D-Hexose -> dADP + D-Hexose 6-phosphate in the cytosol. dATP:D-hexose 6-phosphotransferase (EC 2.7.1.1, 2.7.1.2), encoded by CP000140_1_3626.
- dATP + Sorbitol -> H+ + dADP + Sorbitol 6-phosphate in the cytosol. dATP:D-hexose 6-phosphotransferase (EC 2.7.1.1, 2.7.1.2), encoded by CP000140_1_3626.
- dATP + ALPHA-D-GLUCOSE -> H+ + dADP + 6-O-phosphonato-alpha-D-glucopyranose in the cytosol. dATP:D-glucose 6-phosphotransferase (EC 2.7.1.1, 2.7.1.2), encoded by CP000140_1_3626.
- beta-D-Glucose + dATP -> H+ + dADP + beta-D-Glucose 6-phosphate in the cytosol. dATP:D-glucose 6-phosphotransferase (EC 2.7.1.1, 2.7.1.2), encoded by CP000140_1_3626.
- D-Fructose + dATP -> H+ + dADP + 6-O-phosphonato-beta-D-fructofuranose in the cytosol. dATP:D-fructose 6-phosphotransferase (EC 2.7.1.1, 2.7.1.2), encoded by CP000140_1_3626.
- dATP + ALPHA-D-MANNOSE -> H+ + D-mannose-6-phosphate + dADP in the cytosol. dATP:D-mannose 6-phosphotransferase (EC 2.7.1.1, 2.7.1.2), encoded by CP000140_1_3626.
- dATP + beta-D-Mannose -> H+ + D-mannose-6-phosphate + dADP in the cytosol. dATP:D-mannose 6-phosphotransferase (EC 2.7.1.1, 2.7.1.2), encoded by CP000140_1_3626.
- dATP + beta-D-Glucosamine -> H+ + D-Glucosamine phosphate + dADP in the cytosol. dATP:D-glucosamine 6-phosphotransferase (EC 2.7.1.1, 2.7.1.2), encoded by CP000140_1_3626.
- H+ + Phosphoenolpyruvate + dGDP -> Pyruvate + dGTP in the cytosol. dGTP:pyruvate 2-O-phosphotransferase (EC 2.7.1.40), encoded by CP000140_1_3330.
- H+ + Phosphoenolpyruvate + NDP -> Pyruvate + NTP in the cytosol. NTP:pyruvate O2-phosphotransferase (EC 2.7.1.40), encoded by CP000140_1_3330.
- ATP + D-Fructose -> H+ + ADP + D-fructose-6-phosphate in the cytosol. ATP:D-fructose 6-phosphotransferase (EC 2.7.1.1, 2.7.1.2), encoded by CP000140_1_3626.
- ATP + D-Mannose -> H+ + ADP + D-mannose-6-phosphate in the cytosol. ATP:D-mannose 6-phosphotransferase (EC 2.7.1.1, 2.7.1.2), encoded by CP000140_1_3626.
- ATP + Propionate <-> ADP + Propionyl phosphate in the cytosol. ATP:propanoate phosphotransferase (EC 2.7.2.15, 2.7.2.1), encoded by CP000140_1_3401 or CP000140_1_3615.
- 2-Phospho-D-glycerate <-> 3-Phosphoglycerate in the cytosol. 2-Phospho-D-glycerate 2,3-phosphomutase (EC 5.4.2.12), encoded by CP000140_1_260 or CP000140_1_2683 or CP000140_1_595.
- beta-D-Glucose + ATP -> H+ + ADP + beta-D-Glucose 6-phosphate in the cytosol. ATP:beta-D-glucose 6-phosphotransferase (EC 2.7.1.1, 2.7.1.2), encoded by CP000140_1_3626.
- ATP + GLUM -> H+ + ADP + D-Glucosamine phosphate in the cytosol. ATP:D-glucosamine 6-phosphotransferase (EC 2.7.1.1, 2.7.1.2), encoded by CP000140_1_3626.
- ATP + D-Hexose -> ADP + D-Hexose 6-phosphate in the cytosol. ATP:D-hexose 6-phosphotransferase (EC 2.7.1.1, 2.7.1.2), encoded by CP000140_1_3626.
- ATP + Sorbitol -> H+ + ADP + Sorbitol 6-phosphate in the cytosol. ATP:D-hexose 6-phosphotransferase (EC 2.7.1.1, 2.7.1.2), encoded by CP000140_1_3626.
- NAD + 3-Mercaptolactate <-> H+ + NADH + Mercaptopyruvate in the cytosol. 3-Mercaptolactate:NAD+ oxidoreductase (EC 1.1.1.27), encoded by CP000140_1_582.
- 3-Phospho-D-erythronate <-> H2O + Phosphoenol-4-deoxy-3-tetrulosonate in the cytosol. 3-Phospho-D-erythronate hydro-lyase (EC 4.2.1.11), encoded by CP000140_1_2380 or CP000140_1_3427.
- ATP + D-Fructose -> H+ + ADP + 6-O-phosphonato-beta-D-fructofuranose in the cytosol. ATP:D-fructose 6-phosphotransferase (EC 2.7.1.1, 2.7.1.2), encoded by CP000140_1_3626.
- ATP + ALPHA-D-MANNOSE -> H+ + ADP + D-mannose-6-phosphate in the cytosol. ATP:D-mannose 6-phosphotransferase (EC 2.7.1.1, 2.7.1.2), encoded by CP000140_1_3626.
- ATP + beta-D-Mannose -> H+ + ADP + D-mannose-6-phosphate in the cytosol. ATP:D-mannose 6-phosphotransferase (EC 2.7.1.1, 2.7.1.2), encoded by CP000140_1_3626.
- ATP + ALPHA-D-GLUCOSE -> H+ + ADP + 6-O-phosphonato-alpha-D-glucopyranose in the cytosol. ATP:alpha-D-glucose 6-phosphotransferase (EC 2.7.1.1, 2.7.1.2), encoded by CP000140_1_3626.
- ATP + beta-D-Glucosamine -> H+ + ADP + D-Glucosamine phosphate in the cytosol. ATP:D-glucosamine 6-phosphotransferase (EC 2.7.1.1, 2.7.1.2), encoded by CP000140_1_3626.
- ATP + FRUCTOSE -> H+ + ADP + 6-O-phosphonato-beta-D-fructofuranose in the cytosol. ATP:D-fructose 6-phosphotransferase (EC 2.7.1.1, 2.7.1.2), encoded by CP000140_1_3626.
- L-ribulose-5-phosphate <-> L-Xylulose 5-phosphate in the cytosol. Ribulose Phosphate 3 Epimerase (EC 5.1.3.1), encoded by CP000140_1_1729.

Subsystem: Bifidobacterium shunt